AGORA2 Escherichia coli KTE76, a genome-scale metabolic model of Escherichia coli KTE76: subsystems with one or two reactions

Toluene degradation
1. (3S)-3-Hydroxyacyl-CoA:NAD+ oxidoreductase
   (Hydroxymethylphenyl)succinyl-CoA + NAD+ ⇌ Benzoylsuccinyl-CoA + H+ + NADH  (cytosol)
   Genes: A1UO_RS12595 or A1UO_RS04630
2. 4-Carboxymethyl-4-methylbut-2-en-1,4-olide methylmutase
   4-Methylmuconolactone ⇌ 3-Methylmuconolactone  (cytosol)
   Genes: WP_001295318.1

Carbon fixation pathways in prokaryotes
1. 3-Hydroxypropionyl-CoA hydro-lyase
   3-hydroxypropanoyl-CoA(4-) ⇌ H2O + acryloyl-CoA(4-)  (cytosol)
   Genes: (A1UO_RS12595 or A1UO_RS04630) or (WP_001563888.1 or A1UO_RS15215)

Glycine, serine and threonine metabolism
1. 2-Aminobut-2-enoate aminohydrolase (spontaneous)
   2-Aminobut-2-enoate + H2O ⇌ 2-Oxobutanoate + Ammonium  (cytosol)
   Genes: A1UO_RS14890

Atrazine degradation
1. biuret amidohydrolase
   Biuret + H2O ⇌ Allophanate + Ammonium  (cytosol)
   Genes: WP_000114986.1 or A1UO_RS07490
2. Biuret amidohydrolase
   Biuret + H2O + H+ ⇌ CO2 + Ammonium + Urea  (cytosol)
   Genes: WP_000114986.1 or A1UO_RS07490

Transport, extracellular
1. Benzamide diffusion extracellular to periplasm
   Benzamide [extracellular space] ⇌ Benzamide [periplasm]

C5-branched dibasic acid metabolism
1. (3S)-citryl-CoA oxaloacetate-lyase (acetyl-CoA-forming)
   (3S)-Citryl-CoA ⇌ Acetyl-CoA + H+ + Oxaloacetate  (cytosol)
   Genes: A1UO_RS19195

Oxidative phosphorylation
1. Cytochrome c peroxidase, EC 1.11.1.5
   2 Ferrocytochrome C + Hydrogen peroxide + 2 H+ → 2 Ferricytochrome c + 2 H2O  (cytosol)
   Genes: WP_001564186.1
2. Inorganic Diphosphatase, EC 3.6.1.1
   H2O + Diphosphate → H+ + 2 phosphate  (cytosol)
   Genes: A1UO_RS02300 or WP_000055075.1

Biosynthesis of siderophore group nonribosomal peptides
1. isochorismatase, EC 3.3.2.1
   H2O + Isochorismate → 2,3-Dihydro-2,3-dihydroxybenzoate + Pyruvate  (cytosol)
   Genes: A1UO_RS21860 or WP_001351729.1
2. 2,3-dihydro-2,3-dihydroxybenzoate dehydrogenase, EC 1.3.1.28
   2,3-Dihydro-2,3-dihydroxybenzoate + NAD+ ⇌ 2,3-Dihydroxybenzoate + H+ + NADH  (cytosol)
   Genes: A1UO_RS21855

Polyketide sugar unit biosynthesis
1. CDP-4-dehydro-3,6-dideoxy-D-glucose:NAD+ 3-oxydoreductase
   CDP-4-dehydro-3-6-dideoxy-D-glucose + H2O + NAD+ ⇌ CDP-4-dehydro-6-deoxy-D-glucose + H+ + NADH  (cytosol)
   Genes: WP_000643332.1
2. CDP-4-dehydro-3,6-dideoxy-D-glucose:NADP+ 3-oxydoreductase
   CDP-4-dehydro-3-6-dideoxy-D-glucose + H2O + NADP+ ⇌ CDP-4-dehydro-6-deoxy-D-glucose + H+ + NADPH  (cytosol)
   Genes: WP_000643332.1

Nicotine degradation
1. 2,3-Dimethylmalate pyruvate-lyase
   2,3-Dimethylmalate ⇌ Propionate + Pyruvate  (cytosol)
   Genes: WP_000639996.1

Diterpenoid biosynthesis
1. (Gibberellin-9),2-oxoglutarate:oxygen oxidoreductase (3beta-hydroxylating)
   2-Oxoglutarate + Gibberellin A9 + O2 ⇌ CO2 + Gibberellin A4 + Succinate  (cytosol)
   Genes: WP_001550709.1
2. (Gibberellin-20),2-oxoglutarate:oxygen oxidoreductase (3beta-hydroxylating)
   2-Oxoglutarate + Gibberellin 20 + O2 → CO2 + Gibberellin 1 + Succinate  (cytosol)
   Genes: WP_001550709.1

Heparan sulfate degradation
1. B-galactosidase (Lactulose)
   H2O + Lactulose → D-Fructose + D-Galactose  (cytosol)
   Genes: 1182683.3.329_12.peg or 1182683.3.3459_12.peg

tRNA Charging
1. glutamyl-tRNA reductase, EC 1.2.1.70
   L-Glutamyl-tRNA(Glu) + H+ + NADPH → L-Glutamate 1-semialdehyde + NADP+ + tRNA (Glu)  (cytosol)
   Genes: A1UO_RS18350 or WP_001299679.1
2. Glutamyl-tRNA synthetase, EC 6.1.1.17
   ATP + L-glutamate + tRNA (Glu) → AMP + L-Glutamyl-tRNA(Glu) + Diphosphate  (cytosol)
   Genes: A1UO_RS12360

Glycosphingolipid metabolism
1. Beta-Galactosidase, EC 3.2.1.23
   gibberellin A1(1-) + H2O → GA2 + D-Galactose  (cytosol)
   Genes: A1UO_RS22980 or WP_001550695.1

Arachidonic acid metabolism
1. Glutathione Peroxidase, EC 1.11.1.9
   5(S)-HPETE(1-) + 2 Reduced glutathione → 5(S)-HETE + Oxidized glutathione + H2O  (cytosol)
   Genes: WP_001154182.1 or A1UO_RS15910

Bile acid synthesis
1. Propanoyl Coenzyme A C-Acyltransferase cytosolic
   3a,7a-Dihydroxy-5b-24-oxocholestanoyl-CoA + CoA → chenodeoxycholoyl coenzyme a + Propanoyl-CoA  (cytosol)
   Genes: A1UO_RS22995 or WP_001445686.1
2. Alcohol Dehydrogenase Bile Acid Biosynthesis
   NAD+ + 5beta-cholestane-3alpha,7alpha,26-triol ⇌ H+ + NADH + 3alpha,7alpha-dihydroxy-5beta-cholestan-26-al  (cytosol)
   Genes: WP_000645196.1 or A1UO_RS02095 or WP_000135343.1 or WP_001362455.1 or A1UO_RS16935 or WP_001058802.1 or A1UO_RS18215 or A1UO_RS23070 or WP_001519241.1 or A1UO_RS05980

Histone phosphorylation
1. [Protein]-L-serine epimerase
   Protein serine ⇌ [Protein]-D-serine  (cytosol)
   Genes: WP_001445912.1 or A1UO_RS03890
2. ATP:protein-L-histidine N(pi)-phosphotransferase
   ATP + Protein histidine → ADP + H+ + Protein N-pros-phosphohistidine  (cytosol)
   Genes: A1UO_RS09480 or A1UO_RS08265 or WP_000095707.1 or A1UO_RS12815

Limonene and pinene degradation
1. cis-2-Methyl-5-isopropylhexa-2,5-dienal dehydrogenase
   cis-2-Methyl-5-isopropylhexa-2,5-dienal + H2O + NAD+ ⇌ cis-2-Methyl-5-isopropylhexa-2,5-dienoic acid + 2 H+ + NADH  (cytosol)
   Genes: WP_000799961.1 or WP_001289165.1 or A1UO_RS06835
2. trans-2-Methyl-5-isopropylhexa-2,5-dienal dehydrogenase
   H2O + NAD+ + trans-2-Methyl-5-isopropylhexa-2,5-dienal ⇌ 2 H+ + NADH + trans-2-Methyl-5-isopropylhexa-2,5-dienoic acid  (cytosol)
   Genes: A1UO_RS06835 or WP_000799961.1 or WP_001289165.1

Naphthalene degradation
1. Spore photoproduct lyase (EC 4.1.99.-)
   2-Methylnaphthalene + Fumarate → Naphthyl-2-methyl-succinic acid  (cytosol)
   Genes: WP_001076997.1
2. Acetyl-CoA:acetoacetyl-CoA transferase, alpha subunit (EC 2.8.3.8), EC 2.8.3.-
   Naphthyl-2-methyl-succinic acid + Succinyl-CoA ⇌ Naphthyl-2-methyl-succinyl-CoA + Succinate  (cytosol)
   Genes: (A1UO_RS15990 or A1UO_RS13175) and (A1UO_RS15990 or A1UO_RS13170)

D-Arginine and D-ornithine metabolism
1. Ornithine racemase
   Ornithine ⇌ D-ornithinium(1+)  (cytosol)
   Genes: A1UO_RS04630 or A1UO_RS12595

Cyanoamino acid metabolism
1. (Z)-phenylacetaldehyde-oxime hydro-lyase
   (Z)-Phenylacetaldehyde oxime ⇌ Benzyl cyanide + H2O  (cytosol)
   Genes: A1UO_RS18500 or WP_001550427.1 or WP_001550984.1 or A1UO_RS03460

CoA catabolism
1. (R)-Pantetheine Amidohydrolase, EC 3.5.1.92
   H2O + pantetheine → cysteaminium + (R)-Pantothenate  (cytosol)
   Genes: A1UO_RS15750 or WP_001551206.1
2. ATP:Pantothenate 4-Phosphotransferase, EC 2.7.1.33
   N-[(R)-pantothenoyl]-L-cysteinate + ATP ⇌ N-((R)-4-Phosphopantothenoyl)-L-cysteine + ADP + H+  (cytosol)
   Genes: A1UO_RS03855

Lipoate metabolism
1. RE1944, EC 2.3.1.65
   ATP + Lipoate ⇌ lipoyl-AMP(1-) + Diphosphate  (cytosol)
   Genes: A1UO_RS01105 or A1UO_RS01100

Isoquinoline alkaloid biosynthesis
1. (R)-reticuline:NADP+ oxidoreductase
   1,2-Dehydroreticulinium + NADPH ⇌ NADP+ + (R)-Reticuline  (cytosol)
   Genes: A1UO_RS06410
2. S-Adenosyl-L-methionine:unsaturated-phospholipid methyltransferase
   S-Adenosyl-L-methionine + Phospholipid olefinic fatty acid ⇌ S-Adenosyl-L-homocysteine + H+ + Phospholipid methylene fatty acid  (cytosol)
   Genes: A1UO_RS04685

Carbon fixation in photosynthetic organisms
1. Sedoheptulose 1,7-bisphosphate 1-phosphohydrolase
   H2O + Sedoheptulose 1,7-bisphosphate → phosphate + Sedoheptulose 7-phosphate  (cytosol)
   Genes: A1UO_RS14310

Selenoamino acid metabolism
1. Se-Adenosylselenohomocysteine Hydrolase, EC 3.3.1.1
   H2O + Se-Adenosylselenohomocysteine → Adenosine + Selenohomocysteine  (cytosol)
   Genes: WP_001351729.1
2. Selenophosphate Synthase, EC 2.7.9.3
   ATP + H2O + Selenide → AMP + phosphate + Selenophosphate  (cytosol)
   Genes: A1UO_RS15655 or (WP_001328828.1 or WP_000371928.1)